One subsystem of Escherichia_23 (cgj-tang/MAMBO_MCMC_run), a genome-scale metabolic model of Escherichia coli O26:H11 str. 11368: 18 reactions and 5 genes.
The model file names no subsystems; reactions are grouped by the subsystem or pathway that their identifiers have in BiGG, VMH, KEGG or MetaCyc, so a group may be only a fragment of its pathway.

- NAD + (S)-3-Hydroxyhexadecanoyl-CoA <-> NADH + H+ + 3-Oxopalmitoyl-CoA in the cytosol_0. (S)-3-Hydroxyhexadecanoyl-CoA:NAD+ oxidoreductase (EC 1.1.1.211, 1.1.1.35), encoded by (((fig|573235.3.peg.3399) or (fig|573235.3.peg.4883)) and unknown gene) or ((fig|573235.3.peg.3399) or (fig|573235.3.peg.4883)).
- Acetyl-CoA + Myristoyl-CoA <-> CoA + 3-Oxopalmitoyl-CoA in the cytosol_0. myristoyl-CoA:acetylCoA C-myristoyltransferase (EC 2.3.1.155, 2.3.1.16), encoded by (fig|573235.3.peg.3400) or (fig|573235.3.peg.4884).
- Acetyl-CoA + Hexanoyl-CoA <-> CoA + 3-Oxooctanoyl-CoA in the cytosol_0. Hexanoyl-CoA:acetyl-CoA C-acyltransferase (EC 2.3.1.16), encoded by (fig|573235.3.peg.4884) or (fig|573235.3.peg.3400).
- NAD + (S)-Hydroxyoctanoyl-CoA <-> NADH + H+ + 3-Oxooctanoyl-CoA in the cytosol_0. (S)-Hydroxyoctanoyl-CoA:NAD+ oxidoreductase (EC 1.1.1.211, 1.1.1.35), encoded by (((fig|573235.3.peg.4883) or (fig|573235.3.peg.3399)) and unknown gene) or ((fig|573235.3.peg.3399) or (fig|573235.3.peg.4883)).
- (S)-Hydroxydecanoyl-CoA <-> H2O + (2E)-Decenoyl-CoA in the cytosol_0. (S)-Hydroxydecanoyl-CoA hydro-lyase (EC 4.2.1.17, 4.2.1.74), encoded by (fig|573235.3.peg.4883) or (fig|573235.3.peg.3399).
- (S)-3-Hydroxydodecanoyl-CoA <-> H2O + (2E)-Dodecenoyl-CoA in the cytosol_0. (S)-3-Hydroxydodecanoyl-CoA hydro-lyase (EC 4.2.1.17, 4.2.1.74), encoded by (fig|573235.3.peg.3399) or (fig|573235.3.peg.4883).
- NAD + (S)-3-Hydroxytetradecanoyl-CoA <-> NADH + H+ + 3-Oxotetradecanoyl-CoA in the cytosol_0. (S)-3-Hydroxytetradecanoyl-CoA:NAD+ oxidoreductase (EC 1.1.1.211, 1.1.1.35), encoded by (((fig|573235.3.peg.3399) or (fig|573235.3.peg.4883)) and unknown gene) or ((fig|573235.3.peg.4883) or (fig|573235.3.peg.3399)).
- Acetyl-CoA + Lauroyl-CoA <-> CoA + 3-Oxotetradecanoyl-CoA in the cytosol_0. Lauroyl-CoA:acetyl-CoA C-acyltransferase (EC 2.3.1.16), encoded by (fig|573235.3.peg.4884) or (fig|573235.3.peg.3400).
- (S)-3-Hydroxyhexadecanoyl-CoA <-> H2O + (2E)-Hexadecenoyl-CoA in the cytosol_0. (S)-3-Hydroxyhexadecanoyl-CoA hydro-lyase (EC 4.2.1.17, 4.2.1.74), encoded by (fig|573235.3.peg.3399) or (fig|573235.3.peg.4883).
- NAD + (S)-Hydroxydecanoyl-CoA <-> NADH + H+ + 3-Oxodecanoyl-CoA in the cytosol_0. (S)-Hydroxydecanoyl-CoA:NAD+ oxidoreductase (EC 1.1.1.211, 1.1.1.35), encoded by (unknown gene and ((fig|573235.3.peg.3399) or (fig|573235.3.peg.4883))) or ((fig|573235.3.peg.4883) or (fig|573235.3.peg.3399)).
- Acetyl-CoA + Octanoyl-CoA <-> CoA + 3-Oxodecanoyl-CoA in the cytosol_0. Octanoyl-CoA:acetyl-CoA C-acyltransferase (EC 2.3.1.16), encoded by (fig|573235.3.peg.4884) or (fig|573235.3.peg.3400).
- (S)-Hydroxyoctanoyl-CoA <-> H2O + (2E)-Octenoyl-CoA in the cytosol_0. (S)-Hydroxyoctanoyl-CoA hydro-lyase (EC 4.2.1.17, 4.2.1.74), encoded by (fig|573235.3.peg.4883) or (fig|573235.3.peg.3399).
- Acetyl-CoA + Decanoyl-CoA <-> CoA + 3-Oxododecanoyl-CoA in the cytosol_0. Decanoyl-CoA:acetyl-CoA C-acyltransferase (EC 2.3.1.16), encoded by (fig|573235.3.peg.4884) or (fig|573235.3.peg.3400).
- NAD + (S)-3-Hydroxydodecanoyl-CoA <-> NADH + H+ + 3-Oxododecanoyl-CoA in the cytosol_0. (S)-3-Hydroxydodecanoyl-CoA:NAD+ oxidoreductase (EC 1.1.1.211, 1.1.1.35), encoded by (((fig|573235.3.peg.4883) or (fig|573235.3.peg.3399)) and unknown gene) or ((fig|573235.3.peg.4883) or (fig|573235.3.peg.3399)).
- NAD + (S)-3-Hydroxyacyl-CoA <-> NADH + H+ + 3-Oxoacyl-CoA in the cytosol_0. (3S)-3-Hydroxyacyl-CoA:NAD+ oxidoreductase (EC 1.1.1.-, 1.1.1.211, 1.1.1.35), encoded by (fig|573235.3.peg.4883) or (fig|573235.3.peg.3399).
- NAD + (S)-Hydroxyhexanoyl-CoA <-> NADH + H+ + 3-Oxohexanoyl-CoA in the cytosol_0. (S)-Hydroxyhexanoyl-CoA:NAD+ oxidoreductase (EC 1.1.1.211, 1.1.1.35), encoded by (unknown gene and ((fig|573235.3.peg.3399) or (fig|573235.3.peg.4883))) or ((fig|573235.3.peg.3399) or (fig|573235.3.peg.4883)).
- Acetyl-CoA + Butyryl-CoA <-> CoA + 3-Oxohexanoyl-CoA in the cytosol_0. butanoyl CoA acetyl CoA C butanoyltransferase (EC 2.3.1.16, 2.3.1.9), encoded by ((fig|573235.3.peg.4884) or (fig|573235.3.peg.3400)) or (fig|573235.3.peg.4006).
- (S)-3-Hydroxytetradecanoyl-CoA <-> H2O + (2E)-Tetradecenoyl-CoA in the cytosol_0. (S)-3-Hydroxytetradecanoyl-CoA hydro-lyase (EC 4.2.1.17, 4.2.1.74), encoded by (fig|573235.3.peg.3399) or (fig|573235.3.peg.4883).

Genes: fig|573235.3.peg.3399, fig|573235.3.peg.4883, fig|573235.3.peg.4884, fig|573235.3.peg.3400, fig|573235.3.peg.4006

Subsystem: Fatty acid elongation